Path2Models BMID000000141555: Valine, leucine and isoleucine biosynthesis
Organism: Staphylococcus aureus (strain MRSA252)
24 reactions and 11 genes.
The model assigns no subsystems; reactions are grouped by the KEGG pathway of their KEGG reaction, so a group may be only a fragment of its pathway. Arrows are two-way because the pipeline did not curate directions.

- H2O + citraconate(2-) <-> D-erythro-3-methylmalate(2-) in the intracellular. R03898 (EC 4.2.1.35), encoded by SAR2146 or SAR2147.
- NADH(2-) + CO(2) + 2-oxobutanoate <-> D-erythro-3-methylmalate(2-) + NAD(+) in the intracellular. (2R,3S)-3-methylmalate:NAD+ oxidoreductase (EC 1.1.1.85, 1.1.1.n5), encoded by SAR2145.
- H(+) + NADH(2-) + (2S)-2-isopropyl-3-oxosuccinate(2-) <-> NAD(+) + (2R,3S)-3-isopropylmalate(2-) in the intracellular. 3-Isopropylmalate:NAD+ oxidoreductase (EC 1.1.1.85), encoded by SAR2145.
- (2R,3S)-3-isopropylmalate(2-) <-> 2-isopropylmaleate(2-) + H2O in the intracellular. 3-Isopropylmalate hydro-lyase (EC 4.2.1.33), encoded by SAR2146 or SAR2147.
- (2S)-2-isopropylmalate(2-) <-> 2-isopropylmaleate(2-) + H2O in the intracellular. 2-Isopropylmalate hydro-lyase (EC 4.2.1.33), encoded by SAR2146 or SAR2147.
- H(+) + NADH(2-) + NH4(+) + 4-methyl-2-oxopentanoate <-> L-leucine zwitterion + H2O + NAD(+) in the intracellular. L-leucine:NAD+ oxidoreductase (deaminating) (EC 1.4.1.9), encoded by SAR0559.
- 4-methyl-2-oxopentanoate + L-glutamate <-> L-leucine zwitterion + 2-oxoglutarate in the intracellular. L-Leucine:2-oxoglutarate aminotransferase (EC 2.6.1.42, 2.6.1.6, 2.6.1.67), encoded by SAR0559.
- 3-methyl-2-oxobutanoate + L-glutamate <-> L-valine zwitterion + 2-oxoglutarate in the intracellular. L-Valine:2-oxoglutarate aminotransferase (EC 2.6.1.42, 2.6.1.6), encoded by SAR0559.
- 2-oxoglutarate + L-isoleucine zwitterion <-> (S)-3-methyl-2-oxovalerate + L-glutamate in the intracellular. L-Isoleucine:2-oxoglutarate aminotransferase (EC 2.6.1.42, 2.6.1.67), encoded by SAR0559.
- H2O + (S)-3-methyl-2-oxovalerate <-> (2R,3R)-2,3-dihydroxy-3-methylpentanoate in the intracellular. (R)-2,3-Dihydroxy-3-methylpentanoate hydro-lyase (EC 4.2.1.9), encoded by SAR2140.
- H(+) + (R)-3-hydroxy-3-methyl-2-oxopentanoate + NADPH <-> (2R,3R)-2,3-dihydroxy-3-methylpentanoate + NADP(+) in the intracellular. (R)-2,3-Dihydroxy-3-methylpentanoate:NADP+ oxidoreductase (isomerizing) (EC 1.1.1.86), encoded by SAR2143.
- H(+) + 3-hydroxy-3-methyl-2-oxobutanoate + NADPH <-> NADP(+) + 2,3-dihydroxy-3-methylbutanoate in the intracellular. (R)-2,3-Dihydroxy-3-methylbutanoate:NADP+ oxidoreductase (isomerizing) (EC 1.1.1.86), encoded by SAR2143.
- 2,3-dihydroxy-3-methylbutanoate <-> H2O + 3-methyl-2-oxobutanoate in the intracellular. 2,3-Dihydroxy-3-methylbutanoate hydro-lyase (EC 4.2.1.9), encoded by SAR2140.
- H2O + acetyl-CoA(4-) + 3-methyl-2-oxobutanoate <-> H(+) + CoA + (2S)-2-isopropylmalate(2-) in the intracellular. acetyl-CoA:3-methyl-2-oxobutanoate C-acetyltransferase (thioester-hydrolysing, carboxymethyl-forming) (EC 2.3.3.13, 4.1.3.12), encoded by SAR2144.
- 3-methyl-2-oxobutanoate + L-alanine zwitterion <-> L-valine zwitterion + pyruvate in the intracellular. L-Valine:pyruvate aminotransferase (EC 2.6.1.66), encoded by SAR0559.
- H(+) + 2-oxobutanoate + pyruvate <-> (S)-2-hydroxy-2-ethyl-3-oxobutanoate + CO(2) in the intracellular. pyruvate:2-oxobutanoate acetaldehydetransferase (decarboxylating) (EC 2.2.1.6, 4.1.3.18), encoded by SAR2141 or SAR2297.
- (S)-2-hydroxy-2-ethyl-3-oxobutanoate <-> (R)-3-hydroxy-3-methyl-2-oxopentanoate in the intracellular. (S)-2-Aceto-2-hydroxybutanoate:NADP+ oxidoreductase (isomerizing) (EC 1.1.1.86, 5.4.99.3), encoded by SAR2143.
- H(+) + 2 pyruvate <-> CO(2) + 2-acetyllactate in the intracellular. pyruvate:pyruvate acetaldehydetransferase (decarboxylating) (EC 2.2.1.6, 4.1.3.18), encoded by SAR2141 or SAR2297.
- 3-hydroxy-3-methyl-2-oxobutanoate <-> 2-acetyllactate in the intracellular. 2-Acetolactate methylmutase (EC 1.1.1.86, 5.4.99.3), encoded by SAR2143.
- H(+) + (2S)-2-isopropyl-3-oxosuccinate(2-) <-> CO(2) + 4-methyl-2-oxopentanoate in the intracellular. R01652 (EC 1.1.1.85), encoded by SAR2145.
- H(+) + NADH(2-) + NH4(+) + 3-methyl-2-oxobutanoate <-> L-valine zwitterion + H2O + NAD(+) in the intracellular. L-Valine:NAD+ oxidoreductase(deaminating) (EC 1.4.1.23, 1.4.1.9), encoded by SAR0559.
- H2O + L-isoleucine zwitterion + NAD(+) <-> H(+) + NADH(2-) + NH4(+) + (S)-3-methyl-2-oxovalerate in the intracellular. L-Isoleucine:NAD+ oxidoreductase(deaminating) (EC 1.4.1.9), encoded by SAR0559.
- NH4(+) + 2-oxobutanoate <-> L-threonine zwitterion in the intracellular. L-threonine ammonia-lyase (2-oxobutanoate-forming) (EC 4.3.1.19), encoded by SAR1450 or SAR2148.
- H2O + citraconate(2-) <-> D-citramalate(2-) in the intracellular. (R)-2-Methylmalate hydro-lyase (EC 4.2.1.35), encoded by SAR2146 or SAR2147.